De Novo Triacylglycerol Biosynthesis TG(14:1(9Z)/20:0/20:2(11Z,14Z)) (SMP0064592, PW065602)

Organism: Mus musculus
Category: Metabolic

Description:
A triglyceride (TG, triacylglycerol, TAG, or triacylglyceride) is an ester derived from glycerol and three fatty acids. Triglycerides are the main constituents of body fat in humans and other animals, as well as vegetable fat. They are also present in the blood to enable the bidirectional transference of adipose fat and blood glucose from the liver, and are a major component of human skin oils (Wikipedia). De novo biosynthesis of triglycerides is also known as the phosphatidic acid pathway, and it is mainly associated with the liver and adipose tissue. All membrane-localized enzymes are coloured dark green in the image. First, dihydroxyacetone phosphate (or glycerone phosphate) from glycolysis is used by the cytosolic enzyme glycerol-3-phosphate dehydrogenase [NAD(+)] to synthesize sn-glycerol 3-phosphate. Second, the mitochondrial outer membrane enzyme glycerol-3-phosphate acyltransferase esterifies an acyl-group to the sn-1 position of sn-glycerol 3-phosphate to form 1-acyl-sn-glycerol 3-phosphate (lysophosphatidic acid or LPA). The next three steps are localized to the endoplasmic reticulum membrane. The enzyme 1-acyl-sn-glycerol-3-phosphate acyltransferase converts LPA into phosphatidic acid (1,2-diacyl-sn-glycerol 3-phosphate) by esterifying an acyl-group to the sn-2 position of the glycerol backbone. Next, magnesium-dependent phosphatidate phosphatase catalyzes the conversion of phosphatidic acid into diacylglycerol. Last, the enzyme diacylglycerol O-acyltransferase synthesizes triacylglycerol from diacylglycerol and a fatty acyl-CoA.

Steps:
1. NADH + Dihydroxyacetone phosphate + Hydrogen Ion => NAD + Glycerol 3-phosphate; catalysed by Glycerol-3-phosphate dehydrogenase [NAD(+)], cytoplasmic (Gpd1)
2. Myristoleoyl-CoA + Glycerol 3-phosphate => Coenzyme A + LPA(14:1(9Z)/0:0); catalysed by Glycerol-3-phosphate acyltransferase 1, mitochondrial (Gpam)
3. Transport: LPA(14:1(9Z)/0:0) [Mitochondrial Outer Membrane] => LPA(14:1(9Z)/0:0) [Endoplasmic Reticulum Membrane]
4. Eicosanoyl-CoA + LPA(14:1(9Z)/0:0) => Coenzyme A + PA(14:1(9Z)/20:0); catalysed by 1-acyl-sn-glycerol-3-phosphate acyltransferase beta (Agpat2)
5. PA(14:1(9Z)/20:0) + Water => DG(14:1(9Z)/20:0/0:0) + Phosphate; catalysed by Phosphatidate phosphatase LPIN1 (Lpin1)
6. DG(14:1(9Z)/20:0/0:0) + Eicosadienoyl-CoA => Coenzyme A + TG(14:1(9Z)/20:0/20:2(11Z,14Z)); catalysed by Diacylglycerol O-acyltransferase 1 (Dgat1)

Linked pathways:
Glycolysis via Dihydroxyacetone phosphate

Proteins:
Diacylglycerol O-acyltransferase 1 (Dgat1, Q9Z2A7); Glycerol-3-phosphate acyltransferase 1, mitochondrial (Gpam, Q61586); Phosphatidate phosphatase LPIN1 (Lpin1, Q91ZP3); 1-acyl-sn-glycerol-3-phosphate acyltransferase beta (Agpat2, Q8K3K7); Glycerol-3-phosphate dehydrogenase [NAD(+)], cytoplasmic (Gpd1, P13707)

Metabolites:
Coenzyme A; DG(14:1(9Z)/20:0/0:0); Dihydroxyacetone phosphate; Eicosadienoyl-CoA; Eicosanoyl-CoA; Glycerol 3-phosphate; Hydrogen Ion; LPA(14:1(9Z)/0:0); Myristoleoyl-CoA; NAD; NADH; PA(14:1(9Z)/20:0); Phosphate; TG(14:1(9Z)/20:0/20:2(11Z,14Z)); Water